Metabolic pathways - Dyadobacter fermentans (part 8 of 8)
KEGG pathway dfe01100
Organism: Dyadobacter fermentans (Prokaryotes > Bacteria > Bacteroidota > Dyadobacter)
Genes are placed on KEGG's reference pathway by orthology. The organism may not use every step.

Further reactions
D-Ornithine <=> 5-Amino-2-oxopentanoic acid. D-Ornithine + H2O + Oxygen <=> 5-Amino-2-oxopentanoic acid + Ammonia + Hydrogen peroxide (R02457, EC 1.4.3.3). Catalysed by D-amino-acid oxidase: Dfer_4743.
Lactosylceramide <=> Glucosylceramide. Lactosylceramide + H2O <=> Glucosylceramide + D-Galactose (R03355, EC 3.2.1.23). Catalysed by beta-galactosidase: Dfer_4139.
Lactosylceramide sulfate <=> Gangliotriaosylceramide-II3 sulfate. Gangliotriaosylceramide-II3 sulfate + H2O <=> Lactosylceramide sulfate + N-Acetyl-D-galactosamine (R12963, EC 3.2.1.52). Catalysed by hexosaminidase: Dfer_1725, Dfer_3192, Dfer_4327.
Glutathione <=> Cys-Gly. Glutathione + H2O <=> Cys-Gly + L-Glutamate (R00494, EC 3.4.19.13). Catalysed by gamma-glutamyltranspeptidase / glutathione hydrolase: Dfer_3938, Dfer_5278.
Cys-Gly <=> Glycine + L-Cysteine. Cys-Gly + H2O <=> L-Cysteine + Glycine (R00899, EC 3.4.11.1, 3.4.11.2). Catalysed by leucyl aminopeptidase: Dfer_2847; aminopeptidase N: Dfer_1966, Dfer_4878.
Glutathione <=> (5-L-Glutamyl)-L-amino acid. Glutathione + L-Amino acid <=> Cys-Gly + (5-L-Glutamyl)-L-amino acid (R01262, EC 2.3.2.2). Catalysed by gamma-glutamyltranspeptidase / glutathione hydrolase: Dfer_3938, Dfer_5278.
R-S-Glutathione <=> R-S-Cysteinylglycine. R-S-Glutathione + H2O <=> R-S-Cysteinylglycine + L-Glutamate (R03916, EC 2.3.2.2). Catalysed by gamma-glutamyltranspeptidase / glutathione hydrolase: Dfer_3938, Dfer_5278.
R-S-Cysteinylglycine <=> S-Substituted L-cysteine. R-S-Cysteinylglycine + H2O <=> S-Substituted L-cysteine + Glycine (R04951, EC 3.4.11.1, 3.4.11.2). Catalysed by leucyl aminopeptidase: Dfer_2847; aminopeptidase N: Dfer_1966, Dfer_4878.
Glutathione disulfide <=> Glutathione. Hydrogen peroxide + 2 Glutathione <=> Glutathione disulfide + 2 H2O (R00274, EC 1.11.1.9). Catalysed by glutathione peroxidase: Dfer_2679.
L-Fucono-1,5-lactone <=> L-Fuconate. L-Fucono-1,5-lactone + H2O <=> L-Fuconate (R10689, EC 3.1.1.120). Catalysed by L-fucono-1,5-lactonase: Dfer_5740.
Nitroalkane <=> Nitrite. Ethylnitronate + Oxygen + Reduced FMN <=> Acetaldehyde + Nitrite + FMN + H2O (R00025, EC 1.13.12.16). Catalysed by nitronate monooxygenase: Dfer_1418.
Peptide <=> L-Proline. Peptide + H2O <=> L-Proline + Peptide (R00135, EC 3.4.11.5). Catalysed by proline iminopeptidase: Dfer_1877.
4-Hydroxy-2-oxoglutarate <=> Glyoxylate. 4-Hydroxy-2-oxoglutarate <=> Pyruvate + Glyoxylate (R00470, EC 4.1.3.42). Catalysed by 2-dehydro-3-deoxyphosphogluconate aldolase / (4S)-4-hydroxy-2-oxoglutarate aldolase: Dfer_1016, Dfer_4126.
L-Asparagine <=> L-Aspartate. L-Asparagine + H2O <=> L-Aspartate + Ammonia (R00485, EC 3.5.1.1). Catalysed by L-asparaginase: Dfer_5475; L-asparaginase / beta-aspartyl-peptidase: Dfer_0246, Dfer_0516.
L-Asparagine <=> L-Aspartate. ATP + L-Aspartate + L-Glutamine + H2O <=> AMP + Diphosphate + L-Asparagine + L-Glutamate (R00578, EC 6.3.5.4). Catalysed by asparagine synthase (glutamine-hydrolysing): Dfer_4543.
ITP <=> IMP. ITP + H2O <=> IMP + Diphosphate (R00720, EC 3.6.1.66). Catalysed by XTP/dITP diphosphohydrolase: Dfer_4379.
ITP <=> IDP. ATP + IDP <=> ADP + ITP (R00722, EC 2.7.4.6). Catalysed by nucleoside-diphosphate kinase: Dfer_4382.
Ethanol <=> Acetaldehyde. Ethanol + NADP+ <=> Acetaldehyde + NADPH + H+ (R00746, EC 1.1.1.2). Catalysed by alcohol dehydrogenase (NADP+): Dfer_0765.
Dolichyl phosphate D-mannose <=> GDP-mannose + Dolichyl phosphate. GDP-mannose + Dolichyl phosphate <=> GDP + Dolichyl phosphate D-mannose (R01009, EC 2.4.1.83). Catalysed by dolichol-phosphate mannosyltransferase: Dfer_3836, Dfer_3842, Dfer_5100.
D-Ribose <=> D-Ribose 5-phosphate. ATP + D-Ribose <=> ADP + D-Ribose 5-phosphate (R01051, EC 2.7.1.15). Catalysed by ribokinase: Dfer_1980.
O-Acetyl-L-homoserine <=> L-Homocysteine. O-Acetyl-L-homoserine + Hydrogen sulfide <=> L-Homocysteine + Acetate (R01287, EC 2.5.1.49). Catalysed by O-acetylhomoserine (thiol)-lyase: Dfer_1094.
2-Oxosuccinamate <=> Oxaloacetate. 2-Oxosuccinamate + H2O <=> Oxaloacetate + Ammonia (R00348, EC 3.5.1.3). Catalysed by omega-amidase: Dfer_4053.
Acyl-[acyl-carrier protein] <=> trans-2,3-Dehydroacyl-[acyl-carrier protein]. Acyl-[acyl-carrier protein] + NADP+ <=> trans-2,3-Dehydroacyl-[acyl-carrier protein] + NADPH + H+ (R01404, EC 1.3.1.10). Catalysed by enoyl-[acyl-carrier protein] reductase I: Dfer_3649.
1,4-beta-D-Xylan <=> D-Xylose. D-Xylose + 1,4-beta-D-Xylan <=> 1,4-beta-D-Xylan + H2O (R01433, EC 3.2.1.37). Catalysed by xylan 1,4-beta-xylosidase: Dfer_0650, Dfer_0745, Dfer_3298, Dfer_5268.
2-Dehydro-3-deoxy-D-xylonate <=> 2,5-Dioxopentanoate. 2-Dehydro-3-deoxy-D-xylonate <=> 2,5-Dioxopentanoate + H2O (R09186, EC 4.2.1.141). Catalysed by 2-dehydro-3-deoxy-D-arabinonate dehydratase: Dfer_3859.
D-Xylose <=> D-Xylulose (R01432, EC 5.3.1.5). Catalysed by xylose isomerase: Dfer_4723.
D-Xylose <=> Xylitol. Xylitol + Oxygen <=> D-Xylose + Hydrogen peroxide (R07152, EC 1.1.3.41). Catalysed by alditol oxidase: Dfer_3313.
Cob(I)alamin <=> Cobamide coenzyme. ATP + Cob(I)alamin <=> Triphosphate + Cobamide coenzyme (R01492, EC 2.5.1.17). Catalysed by cob(I)alamin adenosyltransferase: Dfer_3302, Dfer_5373.
Deoxycytidine <=> dCMP. dCMP + H2O <=> Deoxycytidine + Orthophosphate (R01664, EC 3.1.3.5). Catalysed by 5'-nucleotidase: Dfer_0324, Dfer_4657; 5'/3'-nucleotidase: Dfer_0405, Dfer_0474.
Deoxycytidine <=> dCMP. ATP + Deoxycytidine <=> ADP + dCMP (R01666, EC 2.7.1.74). Catalysed by deoxyadenosine/deoxycytidine kinase: Dfer_0477.
Pyridoxal <=> Pyridoxamine. Pyridoxamine + H2O + Oxygen <=> Pyridoxal + Ammonia + Hydrogen peroxide (R01710, EC 1.4.3.5). Catalysed by pyridoxamine 5'-phosphate oxidase: Dfer_0555.
Pyridoxal <=> Pyridoxine. Pyridoxine + Oxygen <=> Pyridoxal + Hydrogen peroxide (R01711, EC 1.4.3.5). Catalysed by pyridoxamine 5'-phosphate oxidase: Dfer_0555.
(R)-S-Lactoylglutathione <=> (R)-Lactate. (R)-S-Lactoylglutathione + H2O <=> Glutathione + (R)-Lactate (R01736, EC 3.1.2.6). Catalysed by hydroxyacylglutathione hydrolase: Dfer_3119, Dfer_4226, Dfer_5067.
O-Acetyl-L-homoserine <=> L-Homoserine. Acetyl-CoA + L-Homoserine <=> CoA + O-Acetyl-L-homoserine (R01776, EC 2.3.1.31). Catalysed by homoserine O-acetyltransferase/O-succinyltransferase: Dfer_2669.
ADP-ribose <=> alpha-D-Ribose 1-phosphate. ADP-ribose + H2O <=> alpha-D-Ribose 1-phosphate + AMP (R01885, EC 3.6.1.21). Catalysed by ADP-sugar diphosphatase: Dfer_1953.
O-Acetyl-L-homoserine <=> L-Homocysteine. O-Acetyl-L-homoserine + Thiosulfate + Thioredoxin + H+ <=> L-Homocysteine + Sulfite + Thioredoxin disulfide + Acetate (R02026). Catalysed by cystathionine gamma-synthase: Dfer_3983; O-acetylhomoserine (thiol)-lyase: Dfer_1094.
N-Methylhistamine <=> Methylimidazole acetaldehyde. N-Methylhistamine + H2O + Oxygen <=> Methylimidazole acetaldehyde + Ammonia + Hydrogen peroxide (R04674, EC 1.4.3.4). Catalysed by monoamine oxidase: Dfer_2278, Dfer_5079.
Mannitol <=> D-Mannitol 1-phosphate. D-Mannitol 1-phosphate + H2O <=> Mannitol + Orthophosphate (R02167, EC 3.1.3.22). Catalysed by mannitol-1-/sugar-/sorbitol-6-/2-deoxyglucose-6-phosphatase: Dfer_4825.
Nicotinamide-beta-riboside <=> Nicotinamide D-ribonucleotide. Nicotinamide D-ribonucleotide + H2O <=> Nicotinamide-beta-riboside + Orthophosphate (R02323, EC 3.1.3.5). Catalysed by 5'-nucleotidase: Dfer_0324, Dfer_4657; 5'/3'-nucleotidase: Dfer_0405, Dfer_0474.
Nicotinamide D-ribonucleotide <=> NAD+. ATP + Nicotinamide D-ribonucleotide <=> Diphosphate + NAD+ (R00137, EC 2.7.7.18). Catalysed by nicotinate-nucleotide adenylyltransferase: Dfer_3826.
Nicotinamide D-ribonucleotide <=> Nicotinate D-ribonucleotide. Nicotinamide D-ribonucleotide + H2O <=> Nicotinate D-ribonucleotide + Ammonia (R02322, EC 3.5.1.42). Catalysed by nicotinamide-nucleotide amidase: Dfer_0362.
L-Rhamnose <=> L-Rhamnulose (R02437, EC 5.3.1.14). Catalysed by L-rhamnose isomerase / sugar isomerase: Dfer_4611.
2-Dehydro-3-deoxy-L-rhamnonate <=> (S)-Lactaldehyde. 2-Dehydro-3-deoxy-L-rhamnonate <=> (S)-Lactaldehyde + Pyruvate (R02261, EC 4.1.2.53). Catalysed by 2-dehydro-3-deoxy-L-rhamnonate aldolase: Dfer_4324.
2-Dehydro-3-deoxy-L-rhamnonate <=> 2,4-Diketo-3-deoxy-L-fuconate. 2-Dehydro-3-deoxy-L-rhamnonate + NAD+ <=> 2,4-Diketo-3-deoxy-L-fuconate + NADH + H+ (R11339, EC 1.1.1.401). Catalysed by 2-dehydro-3-deoxy-L-rhamnonate dehydrogenase (NAD+): Dfer_3040.
2,4-Diketo-3-deoxy-L-fuconate <=> (S)-Lactate. 2,4-Diketo-3-deoxy-L-fuconate + H2O <=> (S)-Lactate + Pyruvate (R10691, EC 3.7.1.26). Catalysed by 2,4-didehydro-3-deoxy-L-rhamnonate hydrolase: Dfer_5739.
Deoxyuridine <=> dUMP. ATP + Deoxyuridine <=> ADP + dUMP (R02099, EC 2.7.1.21). Catalysed by thymidine kinase: Dfer_4396.
Deoxyuridine <=> dUMP. dUMP + H2O <=> Deoxyuridine + Orthophosphate (R02102, EC 3.1.3.5). Catalysed by 5'-nucleotidase: Dfer_0324, Dfer_4657; 5'/3'-nucleotidase: Dfer_0405, Dfer_0474.
beta-D-Fructose 6-phosphate <=> alpha-D-Glucose 6-phosphate. alpha-D-Glucose 6-phosphate <=> beta-D-Fructose 6-phosphate (R02740, EC 5.3.1.9). Catalysed by glucose-6-phosphate isomerase: Dfer_1231.
2-Deoxy-D-ribose 5-phosphate <=> D-Glyceraldehyde 3-phosphate. 2-Deoxy-D-ribose 5-phosphate <=> D-Glyceraldehyde 3-phosphate + Acetaldehyde (R01066, EC 4.1.2.4). Catalysed by deoxyribose-phosphate aldolase: Dfer_3950.
2-Deoxy-D-ribose 5-phosphate <=> Deoxyribose. 2-Deoxy-D-ribose 5-phosphate + ADP <=> Deoxyribose + ATP (R02750, EC 2.7.1.15). Catalysed by ribokinase: Dfer_1980.
3-Oxoacyl-[acyl-carrier protein] <=> (3R)-3-Hydroxyacyl-[acyl-carrier protein]. (3R)-3-Hydroxyacyl-[acyl-carrier protein] + NADP+ <=> 3-Oxoacyl-[acyl-carrier protein] + NADPH + H+ (R02767, EC 1.1.1.100). Catalysed by 3-oxoacyl-[acyl-carrier protein] reductase: Dfer_1291, Dfer_1528, Dfer_1998, Dfer_2333, Dfer_2588, Dfer_3075, Dfer_4758.
(3R)-3-Hydroxyacyl-[acyl-carrier protein] <=> trans-2,3-Dehydroacyl-[acyl-carrier protein]. (3R)-3-Hydroxyacyl-[acyl-carrier protein] <=> trans-2,3-Dehydroacyl-[acyl-carrier protein] + H2O (R10208, EC 4.2.1.59). Catalysed by 3-hydroxyacyl-[acyl-carrier-protein] dehydratase: Dfer_1985; UDP-3-O-[3-hydroxymyristoyl] N-acetylglucosamine deacetylase / 3-hydroxyacyl-[acyl-carrier-protein] dehydratase: Dfer_3015.
UDP-N-acetylmuramoyl-L-alanine <=> UDP-N-acetylmuramoyl-L-alanyl-D-glutamate. ATP + UDP-N-acetylmuramoyl-L-alanine + D-Glutamate <=> ADP + Orthophosphate + UDP-N-acetylmuramoyl-L-alanyl-D-glutamate (R02783, EC 6.3.2.9). Catalysed by UDP-N-acetylmuramoylalanine--D-glutamate ligase: Dfer_3490.
UDP-N-acetylmuramoyl-L-alanyl-gamma-D-glutamyl-L-lysine <=> UDPMurNAc(oyl-L-Ala-D-gamma-Glu-L-Lys-D-Ala-D-Ala). ATP + UDP-N-acetylmuramoyl-L-alanyl-gamma-D-glutamyl-L-lysine + D-Alanyl-D-alanine <=> ADP + Orthophosphate + UDPMurNAc(oyl-L-Ala-D-gamma-Glu-L-Lys-D-Ala-D-Ala) (R04573, EC 6.3.2.10). Catalysed by Alr-MurF fusion protein: Dfer_4988; UDP-N-acetylmuramoyl-tripeptide--D-alanyl-D-alanine ligase: Dfer_4530.
UDPMurNAc(oyl-L-Ala-D-gamma-Glu-L-Lys-D-Ala-D-Ala) <=> MurAc(oyl-L-Ala-D-gamma-Glu-L-Lys-D-Ala-D-Ala)-diphospho-undecaprenol. UDPMurNAc(oyl-L-Ala-D-gamma-Glu-L-Lys-D-Ala-D-Ala) + di-trans,poly-cis-Undecaprenyl phosphate <=> UMP + MurAc(oyl-L-Ala-D-gamma-Glu-L-Lys-D-Ala-D-Ala)-diphospho-undecaprenol (R05629, EC 2.7.8.13). Catalysed by phospho-N-acetylmuramoyl-pentapeptide-transferase: Dfer_3519.
MurAc(oyl-L-Ala-D-gamma-Glu-L-Lys-D-Ala-D-Ala)-diphospho-undecaprenol <=> Undecaprenyl-diphospho-N-acetylmuramoyl-(N-acetylglucosamine)-L-alanyl-gamma-D-glutamyl-L-lysyl-D-alanyl-D-alanine. MurAc(oyl-L-Ala-D-gamma-Glu-L-Lys-D-Ala-D-Ala)-diphospho-undecaprenol + UDP-N-acetyl-alpha-D-glucosamine <=> Undecaprenyl-diphospho-N-acetylmuramoyl-(N-acetylglucosamine)-L-alanyl-gamma-D-glutamyl-L-lysyl-D-alanyl-D-alanine + UDP (R05662, EC 2.4.1.227). Catalysed by UDP-N-acetylglucosamine--N-acetylmuramyl-(pentapeptide) pyrophosphoryl-undecaprenol N-acetylglucosamine transferase: Dfer_3488.
XTP <=> Xanthosine 5'-phosphate. XTP + H2O <=> Xanthosine 5'-phosphate + Diphosphate (R02720, EC 3.6.1.66). Catalysed by XTP/dITP diphosphohydrolase: Dfer_4379.
5-Hydroxyindoleacetaldehyde <=> Serotonin. Serotonin + H2O + Oxygen <=> 5-Hydroxyindoleacetaldehyde + Ammonia + Hydrogen peroxide (R02908, EC 1.4.3.4). Catalysed by monoamine oxidase: Dfer_2278, Dfer_5079.
Pantetheine <=> Pantetheine 4'-phosphate. ATP + Pantetheine <=> ADP + Pantetheine 4'-phosphate (R02971, EC 2.7.1.33). Catalysed by type III pantothenate kinase: Dfer_4140, Dfer_5203.
UDP-N-acetylmuramoyl-L-alanine <=> UDP-N-acetylmuramate. ATP + UDP-N-acetylmuramate + L-Alanine <=> ADP + Orthophosphate + UDP-N-acetylmuramoyl-L-alanine (R03193, EC 6.3.2.8). Catalysed by UDP-N-acetylmuramate--alanine ligase: Dfer_3487.
O-Acetyl-L-homoserine <=> L-Cystathionine. O-Acetyl-L-homoserine + L-Cysteine <=> L-Cystathionine + Acetate (R03217, EC 2.5.1.48). Catalysed by cystathionine gamma-synthase: Dfer_3983.
3'-AMP <=> Adenosine. 3'-AMP + H2O <=> Adenosine + Orthophosphate (R01562, EC 3.1.3.6). Catalysed by 5'/3'-nucleotidase: Dfer_0405, Dfer_0474.
3'-UMP <=> Uridine. 3'-UMP + H2O <=> Uridine + Orthophosphate (R01877, EC 3.1.3.6). Catalysed by 5'/3'-nucleotidase: Dfer_0405, Dfer_0474.
Carbamate <=> Carbamoyl phosphate. ATP + Carbamate <=> ADP + Carbamoyl phosphate (R01395, EC 6.3.5.5). Catalysed by carbamoyl-phosphate synthase large subunit: Dfer_2476; carbamoyl-phosphate synthase small subunit: Dfer_4372.
D-Allose 6-phosphate <=> D-Allulose 6-phosphate (R09030, EC 5.3.1.6). Catalysed by ribose 5-phosphate isomerase B: Dfer_4874.
L-Selenocysteine <=> L-Alanine + Hydrogen selenide. L-Selenocysteine + Reduced acceptor <=> Hydrogen selenide + L-Alanine + Acceptor (R03599, EC 4.4.1.16). Catalysed by cysteine desulfurase / selenocysteine lyase: Dfer_2039, Dfer_5780.
Glutaminyl-tRNA <=> L-Glutamine. ATP + L-Glutamine + tRNA(Gln) <=> AMP + Diphosphate + Glutaminyl-tRNA (R03652, EC 6.1.1.18). Catalysed by glutaminyl-tRNA synthetase: Dfer_2503.
5,6-Dihydroxyindole <=> Indole-5,6-quinone. 2 5,6-Dihydroxyindole + Oxygen <=> 2 Indole-5,6-quinone + 2 H2O (R04884, EC 1.14.18.1). Catalysed by tyrosinase: Dfer_1836.
2-Dehydro-3-deoxy-L-fuconate <=> L-Fuconate. L-Fuconate <=> 2-Dehydro-3-deoxy-L-fuconate + H2O (R03688, EC 4.2.1.68). Catalysed by L-fuconate dehydratase: Dfer_1860.
Aminoacetone <=> Methylglyoxal. Aminoacetone + H2O + Oxygen <=> Methylglyoxal + Ammonia + Hydrogen peroxide (R02529, EC 1.4.3.4). Catalysed by monoamine oxidase: Dfer_2278, Dfer_5079.
Phylloquinone <=> Phylloquinol. Phylloquinone + NADH + H+ <=> Phylloquinol + NAD+ (R03816, EC 1.6.5.2). Catalysed by NAD(P)H dehydrogenase (quinone): Dfer_1385.
Glutaminyl-tRNA <=> L-Glutamyl-tRNA(Gln). Glutaminyl-tRNA + L-Glutamate + Orthophosphate + ADP <=> L-Glutamyl-tRNA(Gln) + L-Glutamine + ATP + H2O (R03905, EC 6.3.5.7). Catalysed by aspartyl-tRNA(Asn)/glutamyl-tRNA(Gln) amidotransferase subunit A: Dfer_4462; aspartyl-tRNA(Asn)/glutamyl-tRNA(Gln) amidotransferase subunit B: Dfer_3611; aspartyl-tRNA(Asn)/glutamyl-tRNA(Gln) amidotransferase subunit C: Dfer_4054.
3'-CMP <=> Cytidine. 3'-CMP + H2O <=> Cytidine + Orthophosphate (R02370, EC 3.1.3.6). Catalysed by 5'/3'-nucleotidase: Dfer_0405, Dfer_0474.
Globoside <=> alpha-D-Galactosyl-(1->4)-beta-D-galactosyl-(1->4)-beta-D-glucosyl-(1<->1)-ceramide. alpha-D-Galactosyl-(1->4)-beta-D-galactosyl-(1->4)-beta-D-glucosyl-(1<->1)-ceramide + N-Acetyl-D-galactosamine <=> Globoside + H2O (R04184, EC 3.2.1.52). Catalysed by hexosaminidase: Dfer_1725, Dfer_3192, Dfer_4327.
alpha-D-Galactosyl-(1->4)-beta-D-galactosyl-(1->4)-beta-D-glucosyl-(1<->1)-ceramide <=> Lactosylceramide. alpha-D-Galactosyl-(1->4)-beta-D-galactosyl-(1->4)-beta-D-glucosyl-(1<->1)-ceramide + H2O <=> D-Galactose + Lactosylceramide (R03618, EC 3.2.1.22). Catalysed by alpha-galactosidase: Dfer_1855, Dfer_5180.
O-1-Alk-1-enyl-2-acyl-sn-glycero-3-phosphoethanolamine <=> 1-Alkenyl-2-acylglycerol. O-1-Alk-1-enyl-2-acyl-sn-glycero-3-phosphoethanolamine + H2O <=> 1-Alkenyl-2-acylglycerol + Ethanolamine phosphate (R07381, EC 3.1.4.3). Catalysed by phospholipase C: Dfer_1225, Dfer_5383.
N-Acetyl-D-galactosaminyl-(N-acetylneuraminyl)-D-galactosyl-D-glucosylceramide <=> GM3. N-Acetyl-D-galactosaminyl-(N-acetylneuraminyl)-D-galactosyl-D-glucosylceramide + H2O <=> GM3 + N-Acetyl-D-galactosamine (R04586, EC 3.2.1.52). Catalysed by hexosaminidase: Dfer_1725, Dfer_3192, Dfer_4327.
GM3 <=> Lactosylceramide. Lactosylceramide + N-Acetylneuraminate <=> GM3 + H2O (R03491, EC 3.2.1.18). Catalysed by sialidase-1: Dfer_1899, Dfer_1900, Dfer_3020, Dfer_3517.
5-Hydroxykynurenamine <=> 4,6-Dihydroxyquinoline. 5-Hydroxykynurenamine + H2O + Oxygen <=> 4,6-Dihydroxyquinoline + Ammonia + Hydrogen peroxide + H2O (R04908, EC 1.4.3.4). Catalysed by monoamine oxidase: Dfer_2278, Dfer_5079.
L-Selenocysteine <=> L-Selenocystathionine. O-Phosphorylhomoserine + L-Selenocysteine <=> L-Selenocystathionine + Orthophosphate (R04944, EC 2.5.1.48). Catalysed by cystathionine gamma-synthase: Dfer_3983.
Selenohomocysteine <=> L-Selenomethionine. Selenohomocysteine + 5-Methyltetrahydropteroyltri-L-glutamate <=> L-Selenomethionine + Tetrahydropteroyltri-L-glutamate (R09365, EC 2.1.1.13, 2.1.1.14). Catalysed by 5-methyltetrahydrofolate--homocysteine methyltransferase: Dfer_2804; 5-methyltetrahydropteroyltriglutamate--homocysteine methyltransferase: Dfer_2814.
L-Selenomethionine <=> Selenomethionyl-tRNA(Met). ATP + L-Selenomethionine + tRNA(Met) <=> AMP + Diphosphate + Selenomethionyl-tRNA(Met) (R04773, EC 6.1.1.10). Catalysed by methionyl-tRNA synthetase: Dfer_2956.
L-Selenocysteine <=> L-Selenocystathionine. O-Succinyl-L-homoserine + L-Selenocysteine <=> L-Selenocystathionine + Succinate (R04946, EC 2.5.1.48). Catalysed by cystathionine gamma-synthase: Dfer_3983.
D-Urobilinogen <=> Bilirubin beta-diglucuronide. Bilirubin beta-diglucuronide + 2 H2O + 3 Reduced acceptor <=> D-Urobilinogen + 2 D-Glucuronate + 3 Acceptor (R04979, EC 3.2.1.31). Catalysed by beta-glucuronidase: Dfer_2609.
GA2 <=> Lactosylceramide. GA2 + H2O <=> Lactosylceramide + N-Acetyl-D-galactosamine (R03492, EC 3.2.1.52). Catalysed by hexosaminidase: Dfer_1725, Dfer_3192, Dfer_4327.
Guanosine 3'-phosphate <=> Guanosine. Guanosine 3'-phosphate + H2O <=> Guanosine + Orthophosphate (R02148, EC 3.1.3.6). Catalysed by 5'/3'-nucleotidase: Dfer_0405, Dfer_0474.
cis-2-Chloro-4-carboxymethylenebut-2-en-1,4-olide <=> 2-Chloromaleylacetate. cis-2-Chloro-4-carboxymethylenebut-2-en-1,4-olide + H2O <=> 2-Chloromaleylacetate (R05511, EC 3.1.1.45). Catalysed by carboxymethylenebutenolidase: Dfer_3354.
4-Chlorocatechol <=> 5-Chloro-2-hydroxymuconic semialdehyde. 4-Chlorocatechol + Oxygen <=> 5-Chloro-2-hydroxymuconic semialdehyde (R05406, EC 1.13.11.2). Catalysed by catechol 2,3-dioxygenase: Dfer_0290.
L-Allothreonine <=> Glycine. L-Allothreonine <=> Glycine + Acetaldehyde (R06171, EC 4.1.2.48). Catalysed by threonine aldolase: Dfer_4745.
(6Z,9Z,12Z)-Octadecatrienoic acid <=> Linoleate. Linoleate + 2 Reduced ferredoxin + Oxygen + 2 H+ <=> (6Z,9Z,12Z)-Octadecatrienoic acid + 2 Oxidized ferredoxin + 2 H2O (R07063, EC 1.14.19.46). Catalysed by sn-1 linoleoyl-lipid 6-desaturase: Dfer_0898, Dfer_3204.
4-Fluoromuconolactone <=> 2-Maleylacetate. 4-Fluoromuconolactone + H2O <=> 2-Maleylacetate + Hydrofluoric acid (R08121, EC 3.1.1.45). Catalysed by carboxymethylenebutenolidase: Dfer_3354.
1D-chiro-Inositol <=> 1-Keto-D-chiro-inositol. 1D-chiro-Inositol + NAD+ <=> 1-Keto-D-chiro-inositol + NADH + H+ (R09951, EC 1.1.1.369). Catalysed by myo-inositol 2-dehydrogenase / D-chiro-inositol 1-dehydrogenase: Dfer_4066, Dfer_5698.
1-Keto-D-chiro-inositol <=> 2,4,6/3,5-Pentahydroxycyclohexanone (R09952, EC 5.3.99.11). Catalysed by 2-keto-myo-inositol isomerase: Dfer_0291.
Linamarin <=> Acetone cyanohydrin. Linamarin + H2O <=> Acetone cyanohydrin + beta-D-Glucose (R10040, EC 3.2.1.21). Catalysed by beta-glucosidase: Dfer_4868.
(S)-2-Aminobutanoate <=> 2-Oxobutanoate. (S)-2-Aminobutanoate + 2-Oxoglutarate <=> 2-Oxobutanoate + L-Glutamate (R10991, EC 2.6.1.42). Catalysed by branched-chain amino acid aminotransferase: Dfer_3303.
H. pylori KDO2-lipid IVA <=> Stearoyl-KDO2-lipid IVA. Octadecanoyl-[acyl-carrier protein] + H. pylori KDO2-lipid IVA <=> Stearoyl-KDO2-lipid IVA + Acyl-carrier protein (R12193, EC 2.3.1.-). Catalysed by Kdo2-lipid IVA lauroyltransferase/acyltransferase: Dfer_0861, Dfer_2621, Dfer_3019, Dfer_5158, Dfer_5665.
Acyl-[acyl-carrier protein] <=> Acyl phosphate. Acyl-[acyl-carrier protein] + Orthophosphate <=> Acyl phosphate + Acyl-carrier protein (R12240, EC 2.3.1.274). Catalysed by phosphate acyltransferase: Dfer_4152.
Daidzin <=> Daidzein. Daidzin + H2O <=> Daidzein + beta-D-Glucose (R13051, EC 3.2.1.21). Catalysed by beta-glucosidase: Dfer_4868.
beta-L-Fucopyranose <=> L-Fucono-1,5-lactone. beta-L-Fucopyranose + NADP+ <=> L-Fucono-1,5-lactone + NADPH + H+ (R13105, EC 1.1.1.435). Catalysed by L-fucose dehydrogenase: Dfer_5643.
2-Aminoethylphosphonate <=> Phosphonoacetaldehyde. 2-Aminoethylphosphonate + Oxygen + H2O <=> Phosphonoacetaldehyde + Ammonia + Hydrogen peroxide (R13389, EC 1.5.3.27). Catalysed by 2-(methylaminoethyl)phosphonate oxidase: Dfer_3094.
Acyl-[acyl-carrier protein] + Malonyl-[acyl-carrier protein] <=> 3-Oxoacyl-[acyl-carrier protein] + CO2 + Acyl-carrier protein (R02768, EC 2.3.1.179, 2.3.1.41). Catalysed by 3-oxoacyl-[acyl-carrier-protein] synthase I: Dfer_1989, Dfer_1992, Dfer_1997; 3-oxoacyl-[acyl-carrier-protein] synthase II: Dfer_2853, Dfer_3915.

Other genes on the map
Dfer_1787: cytochrome C oxidase mono-heme subunit/FixO [K00405]
Dfer_5322: cytochrome c class I [K00406]
Dfer_0451: fatty acid desaturase [K00507; EC 1.14.19.1]
Dfer_5025: ATP synthase F0, A subunit [K02108]
Dfer_5023: ATP synthase F0, B subunit [K02109]
Dfer_4632: ATP synthase F1, alpha subunit [K02111; EC 7.1.2.2, 7.2.2.1]
Dfer_3763: ATP synthase F1, beta subunit [K02112; EC 7.1.2.2, 7.2.2.1]
Dfer_5022: ATP synthase F1, delta subunit [K02113]
Dfer_3764: H+transporting two-sector ATPase delta/epsilon subunit [K02114]
Dfer_4631: ATP synthase F1, gamma subunit [K02115]
Dfer_3470: Cytochrome-c oxidase [K02274; EC 7.1.1.9]
Dfer_3471: cytochrome c oxidase subunit II [K02275; EC 7.1.1.9]
Dfer_3466: cytochrome c oxidase subunit III [K02276; EC 7.1.1.9]
Dfer_3467: cytochrome c oxidase subunit III [K02276; EC 7.1.1.9]
Dfer_4112: cytochrome c oxidase, subunit III [K02276; EC 7.1.1.9]
Dfer_3465: conserved hypothetical protein [K02277; EC 7.1.1.9]
Dfer_3264: glucosamine/galactosamine-6-phosphate isomerase [K02564; EC 3.5.99.6]
Dfer_3813: glucosamine-6-phosphate isomerase [K02564; EC 3.5.99.6]
Dfer_4486: glucosamine/galactosamine-6-phosphate isomerase [K02564; EC 3.5.99.6]
Dfer_3521: Peptidoglycan glycosyltransferase [K03587; EC 3.4.16.4]
Dfer_2412: monofunctional biosynthetic peptidoglycan transglycosylase [K03814; EC 2.4.99.28]
Dfer_0262: FAD-dependent pyridine nucleotide-disulphide oxidoreductase [K03885; EC 1.6.5.9]
Dfer_2543: FAD-dependent pyridine nucleotide-disulphide oxidoreductase [K03885; EC 1.6.5.9]
Dfer_1305: glycosyl transferase family 51 [K05366; EC 2.4.99.28, 3.4.16.4]
Dfer_4764: glycosyl transferase family 51 [K05366; EC 2.4.99.28, 3.4.16.4]
Dfer_5029: glycosyl transferase family 51 [K05366; EC 2.4.99.28, 3.4.16.4]
Dfer_3903: penicillin-binding protein 1C [K05367; EC 2.4.99.28]
Dfer_2015: penicillin-binding protein 2 [K05515; EC 3.4.16.4]
Dfer_3782: D-alanyl-D-alaninecarboxypeptidase/D-alanyl-D-al anine-endopeptidase [K07259; EC 3.4.16.4, 3.4.21.-]
Dfer_5621: D-alanyl-D-alaninecarboxypeptidase/D-alanyl-D-al anine-endopeptidase [K07259; EC 3.4.16.4, 3.4.21.-]
Dfer_1484: PKD domain containing protein [K08738]
Dfer_2188: cytochrome c class I [K08738]
Dfer_5054: PKD domain containing protein [K08738]
Dfer_5332: PKD domain containing protein [K08738]
Dfer_5323: cytochrome c oxidase, cbb3-type, subunit I [K15862; EC 7.1.1.9]
Dfer_4738: ASPIC/UnbV domain protein [K21162]
Dfer_4979: secreted protein containing FG-GAP repeats [K21162]
Dfer_2555: ceramide reductase [K28561; EC 1.-.-.-]

Modules complete in this genome
Lysine biosynthesis, DAP aminotransferase pathway, aspartate => lysine (M00527)
Valine/isoleucine biosynthesis, pyruvate => valine / 2-oxobutanoate => isoleucine (M00019)
Tryptophan biosynthesis, chorismate => tryptophan (M00023)
Riboflavin biosynthesis, plants and bacteria, GTP => riboflavin/FMN/FAD (M00125)
Tetrahydrofolate biosynthesis, GTP => THF (M00126)
C10-C20 isoprenoid biosynthesis, bacteria (M00364)
Histidine biosynthesis, PRPP => histidine (M00026)
De novo purine biosynthesis, PRPP + glutamine => IMP (M00048)
Adenine ribonucleotide biosynthesis, IMP => ADP,ATP (M00049)
Guanine ribonucleotide biosynthesis, IMP => GDP,GTP (M00050)
Pyrimidine ribonucleotide biosynthesis, UMP => UDP/UTP,CDP/CTP (M00052)
Deoxyribonucleotide biosynthesis, ADP/GDP/CDP/UDP => dATP/dGTP/dCTP/dUTP (M00053)
beta-Oxidation, acyl-CoA synthesis (M00086)
CMP-KDO biosynthesis, ribulose-5P => CMP-KDO (M00063)
ADP-LDmanHep biosynthesis, sedoheptulose-7P => ADP-LDmanHep (M00064)
NADH:quinone oxidoreductase, prokaryotes (M00144)
Citrate cycle, first carbon oxidation, oxaloacetate => 2-oxoglutarate (M00010)
Citrate cycle, second carbon oxidation, 2-oxoglutarate => oxaloacetate (M00011)
Glycolysis, core module involving three-carbon compounds (M00002)
Pentose phosphate pathway (Pentose phosphate cycle) (M00004)
PRPP biosynthesis, ribose-5P => PRPP (M00005)
Pentose phosphate pathway, oxidative phase, glucose-6P => ribulose-5P (M00006)
Glycolysis (Embden-Meyerhof pathway), glucose => pyruvate (M00001)
NAD biosynthesis, aspartate => quinolinate => NAD (M00115)
Pantothenate biosynthesis, valine/L-aspartate => pantothenate (M00119)
Pentose phosphate pathway, non-oxidative phase, fructose-6P => ribose-5P (M00007)
Citrate cycle (TCA cycle, Krebs cycle) (M00009)
Proline biosynthesis, glutamate => proline (M00015)
Threonine biosynthesis, aspartate => homoserine => threonine (M00018)
Coenzyme A biosynthesis, pantothenate => CoA (M00120)
Heme biosynthesis, plants and bacteria, glutamate => heme (M00121)
Cobalamin biosynthesis, cobyrinate a,c-diamide => cobalamin (M00122)
C5 isoprenoid biosynthesis, non-mevalonate pathway (M00096)
Lycopene biosynthesis, geranylgeranyl-PP => lycopene (M00097)
Isoleucine biosynthesis, pyruvate => 2-oxobutanoate (M00535)
Cytochrome c oxidase, prokaryotes (M00155)
UDP-Glc biosynthesis, Glc => UDP-Glc (M00549)
Glycine cleavage system (M00621)
Isoleucine biosynthesis, threonine => 2-oxobutanoate => isoleucine (M00570)
Galacturonate degradation, bacteria, galacturonate => pyruvate + glyceraldehyde-3P (M00631)
Leucine biosynthesis, 2-oxoisovalerate => 2-oxoisocaproate (M00432)
Fatty acid biosynthesis, initiation (M00082)
Fatty acid biosynthesis, elongation (M00083)
CAM (Crassulacean acid metabolism), dark (M00168)
Pyruvate oxidation, pyruvate => acetyl-CoA (M00307)
Phosphatidylethanolamine (PE) biosynthesis, PA => PS => PE (M00093)
dTDP-L-Rha biosynthesis, Glc-1P => dTDP-L-Rha (M00793)
Lipoic acid biosynthesis, plants and bacteria, octanoyl-ACP => dihydrolipoyl-E2/H (M00881)
Proline degradation, proline => glutamate (M00970)
Proline metabolism (M00972)
Adenine ribonucleotide degradation, AMP => Urate (M00958)
Thiamine salvage pathway, HMP/HET => TMP (M00899)
GDP-L-Fuc biosynthesis, GDP-Man => GDP-L-Fuc (M01016)
UDP-GlcA/GalA biosynthesis, UDP-Glc => UDP-GlcA => UDP-GalA (M00999)
GDP-D-Rha4N biosynthesis, Fru-6P => GDP-D-Rha4N (M01006)
UDP-Galf biosynthesis, UDP-Glc => UDP-Galf (M01004)
GDP-Man biosynthesis, Fru-6P => GDP-Man (M01000)

Related pathways
Glycolysis / Gluconeogenesis; Citrate cycle (TCA cycle); Pentose phosphate pathway; Pentose and glucuronate interconversions; Fructose and mannose metabolism; Galactose metabolism; Ascorbate and aldarate metabolism; Fatty acid biosynthesis; Fatty acid degradation; Mycolic acid biosynthesis; Ubiquinone and other terpenoid-quinone biosynthesis; Oxidative phosphorylation; Arginine biosynthesis; Purine metabolism; Pyrimidine metabolism; Alanine, aspartate and glutamate metabolism; Glycine, serine and threonine metabolism; Monobactam biosynthesis; Cysteine and methionine metabolism; Valine, leucine and isoleucine degradation; Valine, leucine and isoleucine biosynthesis; Lysine biosynthesis; Lysine degradation; Penicillin and cephalosporin biosynthesis; Arginine and proline metabolism; Carbapenem biosynthesis; Histidine metabolism; Tyrosine metabolism; Phenylalanine metabolism; Chlorocyclohexane and chlorobenzene degradation; Benzoate degradation; Fluorobenzoate degradation; Tryptophan metabolism; Phenylalanine, tyrosine and tryptophan biosynthesis; Novobiocin biosynthesis; beta-Alanine metabolism; Taurine and hypotaurine metabolism; Phosphonate and phosphinate metabolism; Selenocompound metabolism; Cyanoamino acid metabolism; D-Amino acid metabolism; Glutathione metabolism; Starch and sucrose metabolism; Other glycan degradation; Amino sugar and nucleotide sugar metabolism; Streptomycin biosynthesis; Polyketide sugar unit biosynthesis; Acarbose and validamycin biosynthesis; Lipopolysaccharide biosynthesis; O-Antigen nucleotide sugar biosynthesis; Exopolysaccharide biosynthesis; Peptidoglycan biosynthesis; Teichoic acid biosynthesis; Glycerolipid metabolism; Inositol phosphate metabolism; Glycerophospholipid metabolism; alpha-Linolenic acid metabolism; Sphingolipid metabolism; Pyruvate metabolism; Xylene degradation; Toluene degradation; Glyoxylate and dicarboxylate metabolism; Propanoate metabolism; Styrene degradation; Butanoate metabolism; C5-Branched dibasic acid metabolism; One carbon pool by folate; Methane metabolism; Carbon fixation by Calvin cycle; Other carbon fixation pathways; Thiamine metabolism; Riboflavin metabolism; Vitamin B6 metabolism; Nicotinate and nicotinamide metabolism; Pantothenate and CoA biosynthesis; Biotin metabolism; Lipoic acid metabolism; Folate biosynthesis; Porphyrin metabolism; Terpenoid backbone biosynthesis; Carotenoid biosynthesis; Pinene, camphor and geraniol degradation; Nitrogen metabolism; Sulfur metabolism; Degradation of flavonoids; Biosynthesis of various plant secondary metabolites; Biosynthesis of unsaturated fatty acids
